One subsystem of OGlcnModel (HelgeMonsson/MasterThesis), a genome-scale metabolic model of Escherichia coli str. K-12 substr. MG1655: 43 reactions and 17 genes.
The model file names no subsystems; reactions are grouped by the subsystem or pathway that their identifiers have in BiGG, VMH, KEGG or MetaCyc, so a group may be only a fragment of its pathway.

reaction | equation | compartment | EC | gene rule | PMID
Acetyl-CoA acyltransferase (hexadecanoyl-CoA), (r) | 3-Oxooctadecanoyl-CoA + CoA ⇌ Acetyl-CoA + Palmitoyl-CoA (n-C16:0CoA) | cytosol | - | fadI or fadA | -
Acetyl-CoA C-acetyltransferase | 2 Acetyl-CoA ⇌ Acetoacetyl-CoA + CoA | cytosol | 2.3.1.9 | atoB or fadI or fadA | -
3-hydroxyacyl-CoA dehydrogenase (acetoacetyl-CoA) | Acetoacetyl-CoA + H+ + NADH ⇌ (S)-3-Hydroxybutanoyl-CoA + NAD+ | cytosol | 1.1.1.35 | fadB or fadJ | -
3-hydroxyacyl-CoA dehydratase (3-hydroxybutanoyl-CoA) | (S)-3-Hydroxybutanoyl-CoA ⇌ Crotonoyl-CoA + H2O | cytosol | 4.2.1.150, 4.2.1.17, 4.2.1.55 | fadJ or fadB | -
Acyl-CoA dehydrogenase (butanoyl-CoA) | Crotonoyl-CoA + FADH2 → Butanoyl-CoA + FAD | cytosol | - | ydiO | -
Acetyl-CoA C-acyltransferase (butanoyl-CoA) (r) | Acetyl-CoA + Butanoyl-CoA ⇌ 3-Oxohexanoyl-CoA + CoA | cytosol | 2.3.1.16, 2.3.1.9 | fadI or fadA | -
3-hydroxyacyl-CoA dehydrogenase (3-oxohexanoyl-CoA) | 3-Oxohexanoyl-CoA + H+ + NADH ⇌ (S)-3-Hydroxyhexanoyl-CoA + NAD+ | cytosol | 1.1.1.211, 1.1.1.35 | fadB or fadJ | -
3-hydroxyacyl-CoA dehydratase (3-hydroxyhexanoyl-CoA) | (S)-3-Hydroxyhexanoyl-CoA ⇌ H2O + Trans-Hex-2-enoyl-CoA | cytosol | 4.2.1.17, 4.2.1.74 | fadJ or fadB | -
Acyl-CoA dehydrogenase (hexanoyl-CoA) | FAD + Hexanoyl-CoA (n-C6:0CoA) ⇌ FADH2 + Trans-Hex-2-enoyl-CoA | cytosol | 1.3.99.3 | fadE | -
Acyl-CoA dehydrogenase (butanoyl-CoA) | Butanoyl-CoA + FAD → Crotonoyl-CoA + FADH2 | cytosol | 1.3.3.6, 1.3.8.1, 1.3.8.7 | fadE | -
Acetyl-CoA C-acyltransferase (hexanoyl-CoA) (r) | Acetyl-CoA + Hexanoyl-CoA (n-C6:0CoA) ⇌ 3-Oxooctanoyl-CoA + CoA | cytosol | 2.3.1.9 | fadI or fadA | -
3-hydroxyacyl-CoA dehydrogenase (3-oxooctanoyl-CoA) | 3-Oxooctanoyl-CoA + H+ + NADH ⇌ (S)-3-Hydroxyoctanoyl-CoA + NAD+ | cytosol | 1.1.1.211, 1.1.1.35 | fadB or fadJ | -
3-hydroxyacyl-CoA dehydratase (3-hydroxyoctanoyl-CoA) | (S)-3-Hydroxyoctanoyl-CoA ⇌ H2O + Trans-Oct-2-enoyl-CoA | cytosol | 4.2.1.17, 4.2.1.74 | fadJ or fadB | -
Acyl-CoA dehydrogenase (octanoyl-CoA) | FAD + Octanoyl-CoA (n-C8:0CoA) ⇌ FADH2 + Trans-Oct-2-enoyl-CoA | cytosol | 1.3.3.6, 1.3.8.7, 1.3.8.8 | fadE | -
Acetyl-CoA C-acyltransferase (octanoyl-CoA) (r) | Acetyl-CoA + Octanoyl-CoA (n-C8:0CoA) ⇌ 3-Oxodecanoyl-CoA + CoA | cytosol | 2.3.1.16, 2.3.1.9 | fadI or fadA | -
3-hydroxyacyl-CoA dehydrogenase (3-oxodecanoyl-CoA) | 3-Oxodecanoyl-CoA + H+ + NADH ⇌ (S)-3-Hydroxydecanoyl-CoA + NAD+ | cytosol | 1.1.1.211, 1.1.1.35 | fadB or fadJ | -
3-hydroxyacyl-CoA dehydratase (3-hydroxydecanoyl-CoA) | (S)-3-Hydroxydecanoyl-CoA ⇌ Trans-Dec-2-enoyl-CoA + H2O | cytosol | 4.2.1.17, 4.2.1.74 | fadJ or fadB | -
Acyl-CoA dehydrogenase (decanoyl-CoA) | Decanoyl-CoA (n-C10:0CoA) + FAD ⇌ Trans-Dec-2-enoyl-CoA + FADH2 | cytosol | 1.3.99.3 | fadE | -
Acetyl-CoA C-acyltransferase (decanoyl-CoA) (r) | Acetyl-CoA + Decanoyl-CoA (n-C10:0CoA) ⇌ 3-Oxododecanoyl-CoA + CoA | cytosol | 2.3.1.9 | fadA or fadI | -
3-hydroxyacyl-CoA dehydrogenase (3-oxododecanoyl-CoA) | 3-Oxododecanoyl-CoA + H+ + NADH ⇌ (S)-3-Hydroxydodecanoyl-CoA + NAD+ | cytosol | 1.1.1.211, 1.1.1.35 | fadB or fadJ | -
3-hydroxyacyl-CoA dehydratase (3-hydroxydodecanoyl-CoA) | (S)-3-Hydroxydodecanoyl-CoA ⇌ Trans-Dodec-2-enoyl-CoA + H2O | cytosol | 4.2.1.17, 4.2.1.74 | fadJ or fadB | -
Acyl-CoA dehydrogenase (dodecanoyl-CoA) | Dodecanoyl-CoA (n-C12:0CoA) + FAD ⇌ Trans-Dodec-2-enoyl-CoA + FADH2 | cytosol | 1.3.3.6, 1.3.8.7, 1.3.8.8 | fadE | -
Acetyl-CoA C-acyltransferase (dodecanoyl-CoA) (r) | Acetyl-CoA + Dodecanoyl-CoA (n-C12:0CoA) ⇌ 3-Oxotetradecanoyl-CoA + CoA | cytosol | 2.3.1.16, 2.3.1.9 | fadI or fadA | -
3-hydroxyacyl-CoA dehydrogenase (3-oxotetradecanoyl-CoA) | 3-Oxotetradecanoyl-CoA + H+ + NADH ⇌ (S)-3-Hydroxytetradecanoyl-CoA + NAD+ | cytosol | 1.1.1.211, 1.1.1.35 | fadB or fadJ | -
3-hydroxyacyl-CoA dehydratase (3-hydroxytetradecanoyl-CoA) | (S)-3-Hydroxytetradecanoyl-CoA ⇌ H2O + Trans-Tetradec-2-enoyl-CoA | cytosol | 4.2.1.17, 4.2.1.74 | fadJ or fadB | -
Acyl-CoA dehydrogenase (tetradecanoyl-CoA) | FAD + Tetradecanoyl-CoA (n-C14:0CoA) ⇌ FADH2 + Trans-Tetradec-2-enoyl-CoA | cytosol | 1.3.3.6, 1.3.8.7, 1.3.8.8 | fadE | -
3-cis-2-trans-enoyl-CoA isomerase | Tetradecenoyl-CoA (n-C14:1CoA) ⇌ Trans-Tetradec-2-enoyl-CoA | cytosol | 5.3.3.8 | fadB | -
Acetyl-CoA C-acyltransferase (tetradecanoyl-CoA) (r) | Acetyl-CoA + Tetradecanoyl-CoA (n-C14:0CoA) ⇌ 3-Oxohexadecanoyl-CoA + CoA | cytosol | 2.3.1.155, 2.3.1.16, 2.3.1.9 | fadI or fadA | -
3-hydroxyacyl-CoA dehydrogenase (3-oxohexadecanoyl-CoA) | 3-Oxohexadecanoyl-CoA + H+ + NADH ⇌ (S)-3-Hydroxyhexadecanoyl-CoA + NAD+ | cytosol | 1.1.1.211, 1.1.1.35 | fadJ or fadB | -
3-hydroxyacyl-CoA dehydratase (3-hydroxyhexadecanoyl-CoA) | (S)-3-Hydroxyhexadecanoyl-CoA ⇌ H2O + Trans-Hexadec-2-enoyl-CoA | cytosol | 4.2.1.17, 4.2.1.74 | fadJ or fadB | -
Acyl-CoA dehydrogenase (hexadecanoyl-CoA) | FAD + Palmitoyl-CoA (n-C16:0CoA) ⇌ FADH2 + Trans-Hexadec-2-enoyl-CoA | cytosol | 1.3.3.6, 1.3.8.7, 1.3.8.8 | fadE | -
3-cis-2-trans-enoyl-CoA isomerase | Hexadecenoyl-CoA (n-C16:1CoA) ⇌ Trans-Hexadec-2-enoyl-CoA | cytosol | 5.3.3.8 | fadB | -
Acetyl-CoA carboxylase | Acetyl-CoA + ATP + Bicarbonate → ADP + H+ + Malonyl CoA + Phosphate | cytosol | 6.4.1.2 | accD and accB and accC and accA | -
Malonyl-CoA-ACP transacylase | Acyl carrier protein + Malonyl CoA ⇌ CoA + Malonyl-[acyl-carrier protein] | cytosol | 2.3.1.-, 2.3.1.0, 2.3.1.39 | acpP and fabD | -
Beta-ketoacyl-ACP synthase | Acetyl-ACP + H+ + Malonyl-[acyl-carrier protein] → Acyl carrier protein + Acetoacetyl-ACP + CO2 | cytosol | 2.3.1.-, 2.3.1.179, 2.3.1.180 | fabB or fabF | -
Acetyl-CoA ACP transacylase | Acyl carrier protein + Acetyl-CoA ⇌ Acetyl-ACP + CoA | cytosol | 2.3.1.-, 2.3.1.179, 2.3.1.180 | acpP and fabH | -
Beta-ketoacyl-ACP synthase (2) | Acetyl-CoA + H+ + Malonyl-[acyl-carrier protein] → Acetoacetyl-ACP + CO2 + CoA | cytosol | 2.3.1.180 | fabH | -
Malonyl-ACP decarboxylase | H+ + Malonyl-[acyl-carrier protein] → Acetyl-ACP + CO2 | cytosol | 2.3.1, 4.1.1.87 | fabB | -
Acetyl-CoA:oxalate CoA-transferase | Acetyl-CoA + Oxalate ⇌ Acetate + Oxalyl-CoA | cytosol | - | yfdE | -
Acyl-CoA dehydrogenase (octadecanoyl-CoA) | FAD + Stearoyl-CoA (n-C18:0CoA) ⇌ FADH2 + Trans-Octadec-2-enoyl-CoA | cytosol | - | fadE | -
3-cis-2-trans-enoyl-CoA isomerase | Octadecenoyl-CoA (n-C18:1CoA) ⇌ Trans-Octadec-2-enoyl-CoA | cytosol | 5.3.3.8 | fadB | -
3-hydroxyacyl-CoA dehydratase (3-hydroxyoctadecanoyl-CoA) | (S)-3-Hydroxyoctadecanoyl-CoA ⇌ H2O + Trans-Octadec-2-enoyl-CoA | cytosol | 4.2.1.134, 4.2.1.17 | fadJ or fadB | -
3-hydroxyacyl-CoA dehydrogenase (3-oxooctadecanoyl-CoA), peroxisomal | 3-Oxooctadecanoyl-CoA + H+ + NADH ⇌ (S)-3-Hydroxyoctadecanoyl-CoA + NAD+ | cytosol | 1.1.1.35 | fadB or fadJ | -

Genes: atoB, fadI, fadA, accD, accB, accC, accA, fadE, ydiO, acpP, fabH, yfdE, fadB, fadJ, fabB, fabF, fabD

Subsystem: Membrane Lipid Metabolism